Cysteine and methionine metabolism in Corynebacterium jeikeium K411
Subsystem of KBase model GCF_000006605.1, a genome-scale metabolic model of Corynebacterium jeikeium K411. It holds 13 reactions and 10 genes.
The model file names no subsystems; reactions are grouped by the subsystem or pathway that their identifiers have in BiGG, VMH, KEGG or MetaCyc, so a group may be only a fragment of its pathway.

- Acetyl-CoA + L-Serine => CoA + O-Acetyl-L-serine in the cytosol. acetyl-CoA:L-serine O-acetyltransferase (EC 2.3.1.30), encoded by JK_RS02025.
- H2S + O-Acetyl-L-serine => Acetate + L-Cysteine in the cytosol. O3-acetyl-L-serine:hydrogen-sulfide 2-amino-2-carboxyethyltransferase (EC 2.5.1.47, 2.5.1.65), encoded by JK_RS02030 and JK_RS10110.
- L-Cysteine + O-Acetyl-L-homoserine <=> Acetate + H+ + Cystathionine in the cytosol. O-Acetyl-L-homoserine succinate-lyase (adding cysteine) (EC 2.5.1.48), encoded by JK_RS00285.
- H2S + O-Succinyl-L-homoserine => Succinate + Homocysteine in the cytosol. O4-succinyl-L-homoserine:hydrogen sulfide S-(3-amino-3-carboxypropyl)transferase (EC 2.5.1.-, 2.5.1.48), encoded by JK_RS08645.
- Homocysteine + 5-Methyltetrahydropteroyltri-L-glutamate <=> L-Methionine + Tetrahydropteroyltri-L-glutamate in the cytosol. 5-Methyltetrahydropteroyltri-L-glutamate:L-homocysteine S-methyltransferase (EC 2.1.1.14), encoded by JK_RS01195.
- H2O + ATP + L-Methionine => Phosphate + PPi + S-Adenosyl-L-methionine + H+ in the cytosol. ATP:L-methionine S-adenosyltransferase (EC 2.5.1.6), encoded by JK_RS05255.
- H2O + L-Methionine + trdox <=> L-Methionine S-oxide + trdrd in the cytosol. L-methionine:oxidized-thioredoxin S-oxidoreductase (EC 1.8.4.13, 1.8.4.14), encoded by JK_RS00570.
- H2S2O3 + O-Acetyl-L-homoserine + trdrd => Acetate + H+ + Sulfite + Homocysteine + trdox in the cytosol. O-acetyl-L-homoserine acetate-lyase (L-homocysteine forming), encoded by JK_RS08645.
- H2O + S-Adenosyl-homocysteine <=> Homocysteine + Adenosine in the cytosol. S-Adenosyl-L-homocysteine hydrolase (EC 3.3.1.1), encoded by JK_RS08355.
- Homocysteine + 5-Methyltetrahydrofolate => L-Methionine + Tetrahydrofolate in the cytosol. 5-Methyltetrahydrofolate:L-homocysteine S-methyltransferase (EC 2.1.1.13), no gene assigned.
- H2O + O-Succinyl-L-homoserine => NH3 + Succinate + H+ + 2-Oxobutyrate in the cytosol. O-Succinyl-L-homoserine succinate-lyase (deaminating; 2-oxobutanoate-forming) (EC 2.5.1.48, 4.3.1.-), encoded by JK_RS00285.
- Acetyl-CoA + L-Homoserine => CoA + O-Acetyl-L-homoserine in the cytosol. Acetyl-CoA:L-homoserine O-acetyltransferase (EC 2.3.1.31), encoded by JK_RS08650.
- H2S + O-Acetyl-L-homoserine => Acetate + Homocysteine in the cytosol. O-acetyl-L-homoserine:hydrogen sulfide S-(3-amino-3-carboxypropyl)transferase (EC 2.5.1.49, 4.2.99.10), encoded by JK_RS08645.